Exchange and demand reactions in Prevotella sp. P4-51 & PA-67 & P5-64 & P5-108 & CAG:474 (metagenomic species pangenome msp_0136)
Subsystem of Gut microbiome atlas model msp_0136, a genome-scale metabolic model of Prevotella sp. P4-51 & PA-67 & P5-64 & P5-108 & CAG:474 (metagenomic species pangenome msp_0136). It holds 139 reactions.

Boundary reactions, boundary, both ways: Cl-; Cu2+; Mg; Ca2+; H2O; H2; Fe2+; fe3; L-Alanine; L-Arginine; L-Asparagine; L-Aspartate; L-Cysteine; L-Glutamate; L-Glutamine; L-Histidine; L-Isoleucine; L-Leucine; L-Lysine; L-Methionine; L-Phenylalanine; L-Threonine; L-Tryptophan; L-Tyrosine; L-Valine; Glycine; L-Proline; Mn2+; Co2+; Folate; H+; Zn2+; L-Serine.
Boundary reactions, boundary, enters the system: Sulfate; Phosphate; D-Glucose; Adenosine; AMP; Deoxyadenosine; Deoxycytidine; D-Ribose; Heme; HYXN; Inosine; LACT; L-Arabinose; Maltose; Niacin; Pyridoxal; Riboflavin; Sucrose; Thyminose; Uracil; Uridine; D-Arabinose; PAN; D-Fructose; D-Mannose; L-Rhamnose; beta D-Galactose; Starch; Melibiose.
Boundary reactions, boundary, closed by default: NH3; Nitrite; O2; Amylotriose; BIOT; Cytidine; Cytosine; D-Alanine; Deoxyguanosine; Deoxyinosine; Deoxyuridine; D-Serine; Glycerol; GSH; Guanine; Homocysteine; L-Inositol; Ornithine; PPi; XAN; 5'-Deoxyadenosine; Calomide; Carnosine; Cbl; Citrate; Cys-Gly; Glycolaldehyde; Maltohexaose; Methanol; N-Acetyl-D-glucosamine; Putrescine; Salicin; Sorbitol; Spermidine; Taurine; Thiamin; TRHL; Tyramine; Ursin; Oxidized glutathione; Adenine; Nicotinamide; D-Glutamate; N-Acetyl-D-mannosamine; Siroheme; Menaquinone 7; 2-Demethylmenaquinone 8; Menaquinone 8; Ubiquinone-8; ABEE; Neu5Ac; Nicotinamide ribonucleotide; 1,2-Diacyl-sn-glycerol dioctadecanoyl; Oxalate; D-Mannitol; L-Fucose; Arabinan; Amylose; Melitose; H2O2; Sulfite; N2.
Boundary reactions, boundary, leaves the system: Biomass; Butyrate; D-Lactate; Formate; Propionate; CO2; Acetate; Succinate; H2S; Acetaldehyde; Choline; Acetoacetate; Fumarate; indol; Isovaleric acid.